One subsystem of CH8-bin.22 (IdunBurgos/Enrichment_cultures_GEM_analysis), a genome-scale metabolic model of an organism or community that the file does not name: 8 reactions and 3 genes.
The model file names no subsystems; reactions are grouped by the subsystem or pathway that their identifiers have in BiGG, VMH, KEGG or MetaCyc, so a group may be only a fragment of its pathway.

1. Formaldehyde extrusion pump
   Formaldehyde [cytosol] + H+ [periplasm] -> Formaldehyde [extracellular space] + H+ [cytosol]
   Genes: gene226

2. Indole transport out via proton antiport  cytosolexternal
   H+ [periplasm] + Indole [cytosol] -> H+ [cytosol] + Indole [extracellular space]
   Genes: gene226 or (gene1356 and gene1357)

3. Indole transport out via proton antiport  periplasmexternal
   H+ [periplasm] + Indole [periplasm] -> H+ [cytosol] + Indole [extracellular space]
   Genes: gene226 or (gene1356 and gene1357)

4. M xylene transport out via proton antiport  periplasmexternal
   H+ [periplasm] + M-Xylene [periplasm] -> H+ [cytosol] + M-Xylene [extracellular space]
   Genes: gene226 or (gene1356 and gene1357)

5. P xylene transport out via proton antiport  periplasmexternal
   H+ [periplasm] + P-methyltoluene [periplasm] -> H+ [cytosol] + P-methyltoluene [extracellular space]
   Genes: gene226 or (gene1356 and gene1357)

6. Toluene  transport out via proton antiport  cytosolexternal
   H+ [periplasm] + Toluene [cytosol] -> H+ [cytosol] + Toluene [extracellular space]
   Genes: gene226 or (gene1356 and gene1357)

7. Toluene transport out via proton antiport  periplasmexternal
   H+ [periplasm] + Toluene [periplasm] -> H+ [cytosol] + Toluene [extracellular space]
   Genes: gene226 or (gene1356 and gene1357)

8. Tetracycline transport via TtgABC  system
   H+ [periplasm] + Tetracycline [cytosol] -> H+ [cytosol] + Tetracycline [extracellular space]
   Genes: gene226 or (gene1356 and gene1357)

Subsystem: Transport, solvent extrusion